AGORA2 Acinetobacter sp SH024: Fructose and mannose metabolism
Organism: Acinetobacter sp SH024
3 reactions and 4 genes.

1. D-Fructose 1-Phosphate D-Glyceraldehyde-3-Phosphate-Lyase (FBA2), EC 4.1.2.13
   D-Fructose 1-phosphate <-> Dihydroxyacetone phosphate + D-Glyceraldehyde  (cytosol)
   Genes: HMPREF0013_RS07920
   Rhea 30854; KEGG R02568; MetaNetX MNXR99460

2. Phosphomannomutase (PMANM), EC 5.4.2.8
   D-Mannose 1-phosphate <-> D-Mannose 6-phosphate  (cytosol)
   Genes: HMPREF0013_RS11585 or HMPREF0013_RS22850
   Rhea 11143; KEGG R01818; MetaNetX MNXR101729

3. Mannose-6-Phosphate Isomerase (MAN6PI), EC 5.3.1.8
   D-Mannose 6-phosphate <-> D-Fructose 6-phosphate  (cytosol)
   Genes: HMPREF0013_RS11190
   KEGG R01819; MetaNetX MNXR101382

Genes: HMPREF0013_RS07920, HMPREF0013_RS11190, HMPREF0013_RS11585, HMPREF0013_RS22850